Pathway: Microbial metabolism in diverse environments - Nonomuraea coxensis (part 3 of 3)
KEGG pathway ncx01120
Organism: Nonomuraea coxensis (Prokaryotes > Bacteria > Actinomycetota > Nonomuraea)
Derived from the reference map by orthology, which does not show that the pathway is active here.

## Further reactions
- 3D-3,5/4-Trihydroxycyclohexane-1,2-dione <=> 5-Deoxy-D-glucuronate. 3D-3,5/4-Trihydroxycyclohexane-1,2-dione + H2O <=> 5-Deoxy-D-glucuronate (R08603, EC 3.7.1.22). Catalysed by 3D-(3,5/4)-trihydroxycyclohexane-1,2-dione acylhydrolase (decyclizing): iolD (Nocox_08985).
- 5-Deoxy-D-glucuronate <=> 2-Deoxy-5-keto-D-gluconic acid (R08503, EC 5.3.1.30). Catalysed by 5-deoxy-glucuronate isomerase: iolB (Nocox_08990).
- 2-Deoxy-5-keto-D-gluconic acid <=> 2-Deoxy-5-keto-D-gluconic acid 6-phosphate. 2-Deoxy-5-keto-D-gluconic acid + ATP <=> 2-Deoxy-5-keto-D-gluconic acid 6-phosphate + ADP (R05661, EC 2.7.1.92). Catalysed by 5-dehydro-2-deoxygluconokinase: iolC (Nocox_09000).
- Benzoyl phosphate <=> Benzoate. Benzoyl phosphate + H2O <=> Benzoate + Orthophosphate (R01421, EC 3.6.1.7). Catalysed by acylphosphatase: acyP (Nocox_34885).
- Cholesterol <=> Cholest-4-en-3-one. Cholesterol + Oxygen <=> Cholest-4-en-3-one + Hydrogen peroxide (R01459, EC 1.1.3.6). Catalysed by cholesterol oxidase: choD (Nocox_04650), choB (Nocox_12095).
- Cholest-4-en-3-one <=> Delta4-Dafachronic acid. Cholest-4-en-3-one + 6 Reduced ferredoxin + 6 H+ + 3 Oxygen <=> Delta4-Dafachronic acid + 6 Oxidized ferredoxin + 4 H2O (R11357, EC 1.14.15.29). Catalysed by cholest-4-en-3-one 26-monooxygenase: Nocox_35605.
- Delta4-Dafachronic acid <=> (25S)-3-Oxocholest-4-en-26-oyl-CoA. ATP + Delta4-Dafachronic acid + CoA <=> AMP + Diphosphate + (25S)-3-Oxocholest-4-en-26-oyl-CoA (R10770, EC 6.2.1.42). Catalysed by 3-oxocholest-4-en-26-oate---CoA ligase: Nocox_06585.
- (25R)-3-Oxocholest-4-en-26-oate <=> (25R)-3-Oxocholest-4-en-26-oyl-CoA. (25R)-3-Oxocholest-4-en-26-oate + ATP + CoA <=> (25R)-3-Oxocholest-4-en-26-oyl-CoA + AMP + Diphosphate (R13461, EC 6.2.1.42). Catalysed by 3-oxocholest-4-en-26-oate---CoA ligase: Nocox_06585.
- Pyridoxine <=> Pyridoxal. Pyridoxine + NADP+ <=> Pyridoxal + NADPH + H+ (R01708, EC 1.1.1.65). Catalysed by pyridoxine 4-dehydrogenase: ydbC1 (Nocox_11575), ydbC3 (Nocox_21995), ydbC4 (Nocox_23545), ydbC5 (Nocox_23745), ydbC6 (Nocox_28330).
- Pyridoxamine <=> Pyridoxal. Pyridoxamine + H2O + Oxygen <=> Pyridoxal + Ammonia + Hydrogen peroxide (R01710, EC 1.4.3.5). Catalysed by pyridoxamine 5'-phosphate oxidase: pdxH (Nocox_03975).
- Pyridoxine <=> Pyridoxal. Pyridoxine + Oxygen <=> Pyridoxal + Hydrogen peroxide (R01711, EC 1.4.3.5). Catalysed by pyridoxamine 5'-phosphate oxidase: pdxH.
- L-Homoserine <=> O-Phospho-L-homoserine. ATP + L-Homoserine <=> ADP + O-Phospho-L-homoserine (R01771, EC 2.7.1.39). Catalysed by homoserine kinase: thrB1 (Nocox_07930).
- O-Phospho-L-homoserine <=> L-Threonine. O-Phospho-L-homoserine + H2O <=> L-Threonine + Orthophosphate (R01466, EC 4.2.3.1). Catalysed by threonine synthase: thrC1 (Nocox_02995), thrC2 (Nocox_07925), thrC3 (Nocox_39100).
- L-Threonine <=> Glycine. L-Threonine <=> Glycine + Acetaldehyde (R00751, EC 4.1.2.48). Catalysed by threonine aldolase: ltaE1 (Nocox_14030), ltaA (Nocox_20015), ltaE2 (Nocox_42465).
- L-Homoserine <=> L-Aspartate 4-semialdehyde. L-Homoserine + NAD+ <=> L-Aspartate 4-semialdehyde + NADH + H+ (R01773, EC 1.1.1.3). Catalysed by homoserine dehydrogenase: hom (Nocox_07905).
- L-Homoserine <=> L-Aspartate 4-semialdehyde. L-Homoserine + NADP+ <=> L-Aspartate 4-semialdehyde + NADPH + H+ (R01775, EC 1.1.1.3). Catalysed by homoserine dehydrogenase: hom.
- L-Homoserine <=> O-Succinyl-L-homoserine. Succinyl-CoA + L-Homoserine <=> CoA + O-Succinyl-L-homoserine (R01777, EC 2.3.1.46). Catalysed by homoserine O-acetyltransferase/O-succinyltransferase: metX (Nocox_12540).
- Androstenedione <=> Androsta-1,4-diene-3,17-dione. Androstenedione + Acceptor <=> Androsta-1,4-diene-3,17-dione + Reduced acceptor (R09884, EC 1.3.99.4). Catalysed by 3-oxosteroid 1-dehydrogenase: ksdD1 (Nocox_20135), ksdD2 (Nocox_22200).
- 3-[(3aS,4S,7aS)-7a-Methyl-1,5-dioxo-octahydro-1H-inden-4-yl]propanoate <=> 3-[(3aS,4S,7aS)-7a-Methyl-1,5-dioxo-octahydro-1H-inden-4-yl]propanoyl-CoA. ATP + 3-[(3aS,4S,7aS)-7a-Methyl-1,5-dioxo-octahydro-1H-inden-4-yl]propanoate + CoA <=> AMP + Diphosphate + 3-[(3aS,4S,7aS)-7a-Methyl-1,5-dioxo-octahydro-1H-inden-4-yl]propanoyl-CoA (R10769, EC 6.2.1.41). Catalysed by HIP---CoA ligase: lcfB4 (Nocox_09885).
- 3-[(3aS,4S,7aS)-7a-Methyl-1,5-dioxo-octahydro-1H-inden-4-yl]propanoyl-CoA <=> 3-[(3aS,4S,5R,7aS)-5-Hydroxy-7a-methyl-1-oxooctahydro-1H-inden-4-yl]propanoyl-CoA (R13475, EC 1.1.-.-). Catalysed by hydroxylacyl dehydrogenase: fabG10 (Nocox_09820).
- Pectate <=> 4-(4-Deoxy-alpha-D-gluc-4-enuronosyl)-D-galacturonate. Pectate <=> 4-(4-Deoxy-alpha-D-gluc-4-enuronosyl)-D-galacturonate + Pectate (R02361, EC 4.2.2.2). Catalysed by pectate lyase: pel1 (Nocox_11360), pel2 (Nocox_19410), pelA (Nocox_25950).
- L-Rhamnose <=> L-Rhamnulose (R02437, EC 5.3.1.14). Catalysed by L-rhamnose isomerase / sugar isomerase: xylA2 (Nocox_27220).
- L-Rhamnulose <=> L-Rhamnulose 1-phosphate. ATP + L-Rhamnulose <=> ADP + L-Rhamnulose 1-phosphate (R03014, EC 2.7.1.5). Catalysed by rhamnulokinase: rhaB (Nocox_27240).
- epsilon-Caprolactone <=> 6-Hydroxyhexanoic acid. epsilon-Caprolactone + H2O <=> 6-Hydroxyhexanoic acid (R03751, EC 3.1.1.17). Catalysed by gluconolactonase: gnl.
- N-Succinyl-LL-2,6-diaminoheptanedioate <=> LL-2,6-Diaminoheptanedioate. N-Succinyl-LL-2,6-diaminoheptanedioate + H2O <=> Succinate + LL-2,6-Diaminoheptanedioate (R02734, EC 3.5.1.18). Catalysed by succinyl-diaminopimelate desuccinylase: argE (Nocox_16785), dapE4 (Nocox_18110), dapE5 (Nocox_36570), dapE6 (Nocox_39760).
- LL-2,6-Diaminoheptanedioate <=> meso-2,6-Diaminoheptanedioate (R02735, EC 5.1.1.7). Catalysed by diaminopimelate epimerase: dapF (Nocox_10440).
- meso-2,6-Diaminoheptanedioate <=> L-Lysine. meso-2,6-Diaminoheptanedioate <=> L-Lysine + CO2 (R00451, EC 4.1.1.20). Catalysed by diaminopimelate decarboxylase: lysA1 (Nocox_06855), lysA2 (Nocox_07900), lysA3 (Nocox_33505).
- 4-Hydroxy-3-methoxy-benzaldehyde <=> Vanillate. 4-Hydroxy-3-methoxy-benzaldehyde + NAD+ + H2O <=> Vanillate + NADH + H+ (R05699, EC 1.2.1.67). Catalysed by vanillin dehydrogenase: vdh3 (Nocox_20645).
- L-Fuculose 1-phosphate <=> (S)-Lactaldehyde + Glycerone phosphate. L-Fuculose 1-phosphate <=> Glycerone phosphate + (S)-Lactaldehyde (R02262, EC 4.1.2.17). Catalysed by L-fuculose-phosphate aldolase: fucA (Nocox_34155).
- 2-Carboxy-2,5-dihydro-5-oxofuran-2-acetate <=> 3-Carboxy-cis,cis-muconate (R03307, EC 5.5.1.2). Catalysed by 3-carboxy-cis,cis-muconate cycloisomerase: pcaB (Nocox_28240).
- 2-Carboxy-2,5-dihydro-5-oxofuran-2-acetate <=> 2-Oxo-2,3-dihydrofuran-5-acetate. 2-Carboxy-2,5-dihydro-5-oxofuran-2-acetate <=> 2-Oxo-2,3-dihydrofuran-5-acetate + CO2 (R03470, EC 4.1.1.44). Catalysed by 4-carboxymuconolactone decarboxylase: Nocox_24330, Nocox_29305; 3-oxoadipate enol-lactonase / 4-carboxymuconolactone decarboxylase: catD2.
- D-Allose 6-phosphate <=> D-Allulose 6-phosphate (R09030, EC 5.3.1.6). Catalysed by ribose 5-phosphate isomerase B: rpiB1, rpiB2.
- 3-Hydroxy-3-(4-methylpent-3-en-1-yl)glutaryl-CoA <=> 7-Methyl-3-oxo-6-octenoyl-CoA. 3-Hydroxy-3-(4-methylpent-3-en-1-yl)glutaryl-CoA <=> 7-Methyl-3-oxo-6-octenoyl-CoA + Acetate (R08090, EC 4.1.3.4). Catalysed by hydroxymethylglutaryl-CoA lyase: yngG1 (Nocox_12500), yngG2 (Nocox_29020).
- 7-Methyl-3-oxo-6-octenoyl-CoA <=> 5-Methylhex-4-enoyl-CoA + Acetyl-CoA. 7-Methyl-3-oxo-6-octenoyl-CoA + CoA <=> 5-Methylhex-4-enoyl-CoA + Acetyl-CoA (R08091, EC 2.3.1.16). Catalysed by acetyl-CoA acyltransferase: pcaF1, paaJ1, pcaF2, fadA1, paaJ3.
- (2E)-5-Methylhexa-2,4-dienoyl-CoA <=> 3-Hydroxy-5-methylhex-4-enoyl-CoA. (2E)-5-Methylhexa-2,4-dienoyl-CoA + H2O <=> 3-Hydroxy-5-methylhex-4-enoyl-CoA (R08093, EC 4.2.1.17). Catalysed by enoyl-CoA hydratase: echA5, paaF3.
- 5-Methyl-3-oxo-4-hexenoyl-CoA <=> 3-Methylcrotonyl-CoA. 5-Methyl-3-oxo-4-hexenoyl-CoA + CoA <=> 3-Methylcrotonyl-CoA + Acetyl-CoA (R08095, EC 2.3.1.16). Catalysed by acetyl-CoA acyltransferase: pcaF1, paaJ1, pcaF2, fadA1, paaJ3.
- 2-Chloromaleylacetate <=> 2-Maleylacetate. 2-Chloromaleylacetate + NADH <=> 2-Maleylacetate + NAD+ + Cl- (R05355, EC 1.3.1.32). Catalysed by maleylacetate reductase: tfdF.
- O-Phospho-L-serine <=> 3-Phosphonooxypyruvate. O-Phospho-L-serine + 2-Oxoglutarate <=> 3-Phosphonooxypyruvate + L-Glutamate (R04173, EC 2.6.1.52). Catalysed by phosphoserine aminotransferase: serC (Nocox_03965).
- 2,3,4,5-Tetrahydrodipicolinate <=> (2S,4S)-4-Hydroxy-2,3,4,5-tetrahydrodipicolinate. 2,3,4,5-Tetrahydrodipicolinate + NAD+ + H2O <=> (2S,4S)-4-Hydroxy-2,3,4,5-tetrahydrodipicolinate + NADH + H+ (R04198, EC 1.17.1.8). Catalysed by 4-hydroxy-tetrahydrodipicolinate reductase: dapB (Nocox_09990).
- 2,3,4,5-Tetrahydrodipicolinate <=> (2S,4S)-4-Hydroxy-2,3,4,5-tetrahydrodipicolinate. 2,3,4,5-Tetrahydrodipicolinate + NADP+ + H2O <=> (2S,4S)-4-Hydroxy-2,3,4,5-tetrahydrodipicolinate + NADPH + H+ (R04199, EC 1.17.1.8). Catalysed by 4-hydroxy-tetrahydrodipicolinate reductase: dapB.
- 2-Bromomaleylacetate <=> 2-Maleylacetate. 2-Bromomaleylacetate + NADH + H+ <=> 2-Maleylacetate + NAD+ + Bromide (R07781, EC 1.3.1.32). Catalysed by maleylacetate reductase: tfdF.
- 2,3,4,5-Tetrahydrodipicolinate <=> N-Succinyl-2-L-amino-6-oxoheptanedioate. Succinyl-CoA + 2,3,4,5-Tetrahydrodipicolinate + H2O <=> CoA + N-Succinyl-2-L-amino-6-oxoheptanedioate (R04365, EC 2.3.1.117). Catalysed by 2,3,4,5-tetrahydropyridine-2,6-dicarboxylate N-succinyltransferase: dapD1 (Nocox_15730), dapD2 (Nocox_36575).
- N-Succinyl-LL-2,6-diaminoheptanedioate <=> N-Succinyl-2-L-amino-6-oxoheptanedioate. N-Succinyl-LL-2,6-diaminoheptanedioate + 2-Oxoglutarate <=> N-Succinyl-2-L-amino-6-oxoheptanedioate + L-Glutamate (R04475, EC 2.6.1.17). Catalysed by acetylornithine/N-succinyldiaminopimelate aminotransferase: argD2 (Nocox_27185); N-succinyldiaminopimelate aminotransferase: dapC (Nocox_29485).
- (1E,3E)-4-Hydroxybuta-1,3-diene-1,2,4-tricarboxylate <=> (1E)-4-Oxobut-1-ene-1,2,4-tricarboxylate. (1E)-4-Oxobut-1-ene-1,2,4-tricarboxylate <=> (1E,3E)-4-Hydroxybuta-1,3-diene-1,2,4-tricarboxylate (R07839, EC 5.3.2.8). Catalysed by 4-oxalomesaconate tautomerase: galD (Nocox_11635).
- Parathion <=> Paraoxon. Parathion + [Reduced NADPH---hemoprotein reductase] + Oxygen <=> Paraoxon + [Oxidized NADPH---hemoprotein reductase] + Sulfur + H2O (R05259, EC 1.14.14.1). Catalysed by cytochrome P450 / NADPH-cytochrome P450 reductase: cypE (Nocox_24955).
- 1,2-Dichloroethane <=> 2-Chloroethanol. 1,2-Dichloroethane + H2O <=> 2-Chloroethanol + Hydrochloric acid (R05284, EC 3.8.1.5). Catalysed by haloalkane dehalogenase: dhaA1 (Nocox_05065), dhaA2 (Nocox_23480), dhmA2 (Nocox_31225).
- Chloroacetaldehyde <=> Chloroacetic acid. Chloroacetaldehyde + NAD+ + H2O <=> Chloroacetic acid + NADH + H+ (R05286, EC 1.2.1.3). Catalysed by aldehyde dehydrogenase (NAD+): aldA1, betB2, ald3, geoB.
- Chloroacetic acid <=> Glycolate. Chloroacetic acid + H2O <=> Glycolate + Hydrochloric acid (R05287, EC 3.8.1.2, 3.8.1.3). Catalysed by 2-haloacid dehalogenase: dehH1 (Nocox_08970); haloacetate dehalogenase: Nocox_12255, Nocox_23245.
- trans-1,3-Dichloropropene <=> trans-3-Chloro-2-propene-1-ol. trans-1,3-Dichloropropene + H2O <=> trans-3-Chloro-2-propene-1-ol + Hydrochloric acid (R05367, EC 3.8.1.5). Catalysed by haloalkane dehalogenase: dhaA1, dhaA2, dhmA2.
- trans-3-Chloro-2-propene-1-ol <=> trans-3-Chloroallyl aldehyde. trans-3-Chloro-2-propene-1-ol + NAD+ <=> trans-3-Chloroallyl aldehyde + NADH + H+ (R05233, EC 1.1.1.1). Catalysed by S-(hydroxymethyl)glutathione dehydrogenase / alcohol dehydrogenase: Nocox_09470, Nocox_35720; alcohol dehydrogenase, propanol-preferring: adh, adhT2.
- trans-3-Chloroallyl aldehyde <=> trans-3-Chloroacrylic acid. trans-3-Chloroallyl aldehyde + H2O <=> trans-3-Chloroacrylic acid + 2 H+ (R05237, EC 1.2.1.3). Catalysed by aldehyde dehydrogenase (NAD+): aldA1, betB2, ald3, geoB.
- cis-1,3-Dichloropropene <=> cis-3-Chloro-2-propene-1-ol. cis-1,3-Dichloropropene + H2O <=> cis-3-Chloro-2-propene-1-ol + Hydrochloric acid (R05368, EC 3.8.1.5). Catalysed by haloalkane dehalogenase: dhaA1, dhaA2, dhmA2.
- cis-3-Chloro-2-propene-1-ol <=> cis-3-Chloroallyl aldehyde. cis-3-Chloro-2-propene-1-ol + NAD+ <=> cis-3-Chloroallyl aldehyde + NADH + H+ (R05234, EC 1.1.1.1). Catalysed by S-(hydroxymethyl)glutathione dehydrogenase / alcohol dehydrogenase: Nocox_09470, Nocox_35720; alcohol dehydrogenase, propanol-preferring: adh, adhT2.
- cis-3-Chloroallyl aldehyde <=> cis-3-Chloroacrylic acid. cis-3-Chloroallyl aldehyde + H2O <=> cis-3-Chloroacrylic acid + 2 H+ (R05238, EC 1.2.1.3). Catalysed by aldehyde dehydrogenase (NAD+): aldA1, betB2, ald3, geoB.
- 4-Hydroxyphthalate <=> 3-Hydroxybenzoate. 4-Hydroxyphthalate <=> 3-Hydroxybenzoate + CO2 (R05375, EC 4.1.1.55). Catalysed by 4,5-dihydroxyphthalate decarboxylase: pht5.
- 1,3,4,6-Tetrachloro-1,4-cyclohexadiene <=> 2,4,5-Trichloro-2,5-cyclohexadiene-1-ol. 1,3,4,6-Tetrachloro-1,4-cyclohexadiene + H2O <=> 2,4,5-Trichloro-2,5-cyclohexadiene-1-ol + Hydrochloric acid (R05369, EC 3.8.1.5). Catalysed by haloalkane dehalogenase: dhaA1, dhaA2, dhmA2.
- 2,4,5-Trichloro-2,5-cyclohexadiene-1-ol <=> 2,5-Dichloro-2,5-cyclohexadiene-1,4-diol. 2,4,5-Trichloro-2,5-cyclohexadiene-1-ol + H2O <=> 2,5-Dichloro-2,5-cyclohexadiene-1,4-diol + Hydrochloric acid (R05370, EC 3.8.1.5). Catalysed by haloalkane dehalogenase: dhaA1, dhaA2, dhmA2.
- Benzoylacetyl-CoA <=> Benzoyl-CoA. Benzoylacetyl-CoA + CoA <=> Benzoyl-CoA + Acetyl-CoA (R05506, EC 2.3.1.16). Catalysed by acetyl-CoA acyltransferase: pcaF1, paaJ1, pcaF2, fadA1, paaJ3.
- 3-(3-Hydroxyphenyl)propanoic acid <=> 3-(2,3-Dihydroxyphenyl)propanoate. 3-(3-Hydroxyphenyl)propanoic acid + Oxygen + NADH + H+ <=> 3-(2,3-Dihydroxyphenyl)propanoate + H2O + NAD+ (R06786, EC 1.14.13.127). Catalysed by 3-(3-hydroxy-phenyl)propionate hydroxylase: mhpA1.
- Phenylpropanoate <=> cis-3-(Carboxy-ethyl)-3,5-cyclo-hexadiene-1,2-diol. Phenylpropanoate + Oxygen + NADH + H+ <=> cis-3-(Carboxy-ethyl)-3,5-cyclo-hexadiene-1,2-diol + NAD+ (R06782, EC 1.14.12.19). Catalysed by 3-phenylpropionate/trans-cinnamate dioxygenase ferredoxin reductase component: andAa1, andAa2, andAa3; 3-phenylpropionate/trans-cinnamate dioxygenase ferredoxin component: bphA3.
- Ferulate <=> Feruloyl-CoA. Ferulate + CoA + ATP <=> Feruloyl-CoA + Products of ATP breakdown (R05744, EC 6.2.1.34). Catalysed by trans-feruloyl-CoA synthase: Nocox_11500.
- Limonene-1,2-epoxide <=> Limonene-1,2-diol. Limonene-1,2-epoxide + H2O <=> Limonene-1,2-diol (R05784, EC 3.3.2.8). Catalysed by limonene-1,2-epoxide hydrolase: limA (Nocox_38245).
- 2,5-Dichloro-4-oxohex-2-enedioate <=> 2-Chloro-3-oxoadipate. 2,5-Dichloro-4-oxohex-2-enedioate + 2 NADH + 2 H+ <=> 2-Chloro-3-oxoadipate + Hydrochloric acid + 2 NAD+ (R06848, EC 1.3.1.32). Catalysed by maleylacetate reductase: tfdF.
- 1-Hydroxymethylnaphthalene <=> 1-Naphthaldehyde. 1-Hydroxymethylnaphthalene + NAD+ <=> 1-Naphthaldehyde + NADH + H+ (R06917, EC 1.1.1.1). Catalysed by S-(hydroxymethyl)glutathione dehydrogenase / alcohol dehydrogenase: Nocox_09470, Nocox_35720; alcohol dehydrogenase, propanol-preferring: adh, adhT2.
- (2-Naphthyl)methanol <=> 2-Naphthaldehyde. (2-Naphthyl)methanol + NAD+ <=> 2-Naphthaldehyde + NADH + H+ (R06927, EC 1.1.1.1). Catalysed by S-(hydroxymethyl)glutathione dehydrogenase / alcohol dehydrogenase: Nocox_09470, Nocox_35720; alcohol dehydrogenase, propanol-preferring: adh, adhT2.
- 2-Phenylacetamide <=> Phenylacetic acid. 2-Phenylacetamide + H2O <=> Phenylacetic acid + Ammonia (R02540, EC 3.5.1.4). Catalysed by amidase: aam1, aam2, nylA.
- beta-1,2,3,4,5,6-Hexachlorocyclohexane <=> beta-2,3,4,5,6-Pentachlorocyclohexanol. beta-1,2,3,4,5,6-Hexachlorocyclohexane + H2O <=> beta-2,3,4,5,6-Pentachlorocyclohexanol + Hydrochloric acid (R07669, EC 3.8.1.5). Catalysed by haloalkane dehalogenase: dhaA1, dhaA2, dhmA2.
- beta-2,3,4,5,6-Pentachlorocyclohexanol <=> beta-2,3,5,6-Tetrachloro-1,4-cyclohexanediol. beta-2,3,4,5,6-Pentachlorocyclohexanol + H2O <=> beta-2,3,5,6-Tetrachloro-1,4-cyclohexanediol + Hydrochloric acid (R07670, EC 3.8.1.5). Catalysed by haloalkane dehalogenase: dhaA1, dhaA2, dhmA2.
- Benzamide <=> Benzoate. Benzamide + H2O <=> Benzoate + Ammonia (R05590, EC 3.5.1.4). Catalysed by amidase: aam1, aam2, nylA.
- 2,4-Diamino-6-nitrotoluene <=> 2,4-Diamino-6-hydroxylaminotoluene (R08034, EC 1.12.99.6, 1.2.7.1). Catalysed by pyruvate ferredoxin oxidoreductase alpha subunit: porA; pyruvate ferredoxin oxidoreductase beta subunit: porB; pyruvate ferredoxin oxidoreductase gamma subunit: padE; hydrogenase large subunit: Nocox_41495; hydrogenase small subunit: Nocox_41500.
- L-Fucose <=> L-Fucono-1,5-lactone. L-Fucose + NAD+ <=> L-Fucono-1,5-lactone + NADH + H+ (R08926, EC 1.1.1.122). Catalysed by D-threo-aldose 1-dehydrogenase: fdh (Nocox_35570).
- L-Fucono-1,5-lactone <=> L-Fuconate. L-Fucono-1,5-lactone + H2O <=> L-Fuconate (R10689, EC 3.1.1.120). Catalysed by L-fucono-1,5-lactonase: Nocox_11950.
- L-Fuconate <=> 2-Dehydro-3-deoxy-L-fuconate. L-Fuconate <=> 2-Dehydro-3-deoxy-L-fuconate + H2O (R03688, EC 4.2.1.68). Catalysed by L-fuconate dehydratase: Nocox_35595.
- 2,3,5-Trichloromaleylacetate <=> 2,4-Dichloro-3-oxoadipate. 2,3,5-Trichloromaleylacetate + 2 NADH + 2 H+ <=> 2,4-Dichloro-3-oxoadipate + 2 NAD+ + Hydrochloric acid (R09137, EC 1.3.1.32). Catalysed by maleylacetate reductase: tfdF.
- 2,3,5-Trichloromaleylacetate <=> 2,4-Dichloro-3-oxoadipate. 2,3,5-Trichloromaleylacetate + 2 NADPH + 2 H+ <=> 2,4-Dichloro-3-oxoadipate + 2 NADP+ + Hydrochloric acid (R09138, EC 1.3.1.32). Catalysed by maleylacetate reductase: tfdF.
- 2-Chloro-5-methylmaleylacetate <=> 5-Methylmaleylacetate. 2-Chloro-5-methylmaleylacetate + NADH + H+ <=> 5-Methylmaleylacetate + NAD+ + Hydrochloric acid (R09223, EC 1.3.1.32). Catalysed by maleylacetate reductase: tfdF.
- 5-Methylmaleylacetate <=> 2-Methyl-3-oxoadipate. 5-Methylmaleylacetate + NADH + H+ <=> 2-Methyl-3-oxoadipate + NAD+ (R09224, EC 1.3.1.32). Catalysed by maleylacetate reductase: tfdF.
- 3-O-Methylgallate <=> 2-Pyrone-4,6-dicarboxylate. 3-O-Methylgallate + Oxygen <=> 2-Pyrone-4,6-dicarboxylate + Methanol (R04280, EC 1.13.11.8). Catalysed by protocatechuate 4,5-dioxygenase, beta chain: ligB.
- Gallate <=> (1E)-4-Oxobut-1-ene-1,2,4-tricarboxylate. Gallate + Oxygen <=> (1E)-4-Oxobut-1-ene-1,2,4-tricarboxylate (R09565, EC 1.13.11.8). Catalysed by protocatechuate 4,5-dioxygenase, beta chain: ligB.
- 3-O-Methylgallate <=> 4-Carboxy-2-hydroxy-6-methoxy-6-oxohexa-2,4-dienoate. 3-O-Methylgallate + Oxygen <=> 4-Carboxy-2-hydroxy-6-methoxy-6-oxohexa-2,4-dienoate (R09272, EC 1.13.11.8). Catalysed by protocatechuate 4,5-dioxygenase, beta chain: ligB.
- (4S)-Limonene-1,2-epoxide <=> (1R,2R,4S)-Limonene-1,2-diol. (4S)-Limonene-1,2-epoxide + H2O <=> (1R,2R,4S)-Limonene-1,2-diol (R09387, EC 3.3.2.8). Catalysed by limonene-1,2-epoxide hydrolase: limA.
- 1D-chiro-Inositol <=> 1-Keto-D-chiro-inositol. 1D-chiro-Inositol + NAD+ <=> 1-Keto-D-chiro-inositol + NADH + H+ (R09951, EC 1.1.1.369). Catalysed by myo-inositol 2-dehydrogenase / D-chiro-inositol 1-dehydrogenase: idhA.
- Methanesulfonic acid <=> Sulfite. Methanesulfonic acid + Reduced FMN + Oxygen <=> FMN + Sulfite + H2O + Formaldehyde (R10206, EC 1.14.14.34, 1.14.14.5). Catalysed by FMN reductase: ssuE (Nocox_11770), Nocox_27840.
- 2,4-Dimethylphenol <=> 4-Hydroxy-3-methylbenzaldehyde. 2,4-Dimethylphenol + 4 Oxidized azurin + H2O <=> 4-Hydroxy-3-methylbenzaldehyde + 4 Reduced azurin + 4 H+ (R11194, EC 1.17.9.1). Catalysed by 4-cresol dehydrogenase (hydroxylating) flavoprotein subunit: pchF.
- 3,24-Dioxocholest-4-en-26-oyl-CoA <=> 3-Oxochol-4-en-24-oyl-CoA. 3,24-Dioxocholest-4-en-26-oyl-CoA + CoA <=> 3-Oxochol-4-en-24-oyl-CoA + Propanoyl-CoA (R13467, EC 2.3.1.16). Catalysed by acetyl-CoA acyltransferase: pcaF1, paaJ1, pcaF2, fadA1, paaJ3.
- 3,22-Dioxochol-4-en-24-oyl-CoA <=> 3-Oxopregnene-20-carboxyl-CoA. 3,22-Dioxochol-4-en-24-oyl-CoA + CoA <=> 3-Oxopregnene-20-carboxyl-CoA + Acetyl-CoA (R13471, EC 2.3.1.16). Catalysed by acetyl-CoA acyltransferase: pcaF1, paaJ1, pcaF2, fadA1, paaJ3.
- 3-Oxo-4,17-pregnadiene-20-carboxyl-CoA <=> 17-Hydroxy-3-oxo-4-pregnene-20-carboxyl-CoA. 3-Oxo-4,17-pregnadiene-20-carboxyl-CoA + H2O <=> 17-Hydroxy-3-oxo-4-pregnene-20-carboxyl-CoA (R13473, EC 4.2.1.-). Catalysed by 3-oxo-4,17-pregnadiene-20-carboxyl-CoA hydratase alpha subunit: Nocox_35510; 3-oxo-4,17-pregnadiene-20-carboxyl-CoA hydratase beta subunit: Nocox_35505.
- 17-Hydroxy-3-oxo-4-pregnene-20-carboxyl-CoA <=> Androstenedione. 17-Hydroxy-3-oxo-4-pregnene-20-carboxyl-CoA <=> Androstenedione + Propanoyl-CoA (R13474, EC 4.1.3.-). Catalysed by 17-hydroxy-3-oxo-4-pregnene-20-carboxyl-CoA lyase: Nocox_35500.
- (2E)-3-[(3aS,4S,5R,7aS)-5-Hydroxy-7a-methyl-1-oxooctahydro-1H-inden-4-yl]prop-2-enoyl-CoA <=> 3-[(3aS,4S,5R,7aS)-5-Hydroxy-7a-methyl-1-oxooctahydro-1H-inden-4-yl]-3-hydroxypropanoyl-CoA. (2E)-3-[(3aS,4S,5R,7aS)-5-Hydroxy-7a-methyl-1-oxooctahydro-1H-inden-4-yl]prop-2-enoyl-CoA + H2O <=> 3-[(3aS,4S,5R,7aS)-5-Hydroxy-7a-methyl-1-oxooctahydro-1H-inden-4-yl]-3-hydroxypropanoyl-CoA (R13477, EC 4.2.1.-). Catalysed by enoyl-CoA hydratase: Nocox_00930, Nocox_20725, Nocox_20915.
- 3-[(3aS,4S,5R,7aS)-5-Hydroxy-7a-methyl-1-oxooctahydro-1H-inden-4-yl]-3-oxopropanoyl-CoA <=> (3aS,4S,5R,7aS)-5-Hydroxy-7a-methyl-1-oxooctahydro-1H-indene-4-carboxyl-CoA + Acetyl-CoA. 3-[(3aS,4S,5R,7aS)-5-Hydroxy-7a-methyl-1-oxooctahydro-1H-inden-4-yl]-3-oxopropanoyl-CoA + CoA <=> (3aS,4S,5R,7aS)-5-Hydroxy-7a-methyl-1-oxooctahydro-1H-indene-4-carboxyl-CoA + Acetyl-CoA (R13479, EC 2.3.1.16). Catalysed by acetyl-CoA acyltransferase: pcaF1, paaJ1, pcaF2, fadA1, paaJ3.
- (3aS,4S,5R,7aS)-5-Hydroxy-7a-methyl-1-oxooctahydro-1H-indene-4-carboxyl-CoA <=> (7aS)-7a-Methyl-1,5-dioxo-2,3,5,6,7,7a-hexahydro-1H-indene-4-carboxyl-CoA (R13480). Catalysed by hydroxylacyl dehydrogenase: fabG10; acyl-CoA dehydrogenase: Nocox_09760.
- (3R)-2-(2-carboxyethyl)-3-methyl-6-oxocyclohex-1-ene-1-carboxyl-CoA <=> 9-Carboxy-6-methyl-3,7-dioxononanoyl-CoA. (3R)-2-(2-carboxyethyl)-3-methyl-6-oxocyclohex-1-ene-1-carboxyl-CoA + H2O <=> 9-Carboxy-6-methyl-3,7-dioxononanoyl-CoA (R13482, EC 4.1.-.-). Catalysed by COCHEA-CoA hydrolase alpha subunit: gctA (Nocox_09770); COCHEA-CoA hydrolase beta subunit: catJ (Nocox_09765).
- 9-Carboxy-6-methyl-3,7-dioxononanoyl-CoA <=> 7-Carboxy-4-methyl-5-oxoheptanoyl-CoA. 9-Carboxy-6-methyl-3,7-dioxononanoyl-CoA + CoA <=> 7-Carboxy-4-methyl-5-oxoheptanoyl-CoA + Acetyl-CoA (R13483, EC 2.3.1.16). Catalysed by acetyl-CoA acyltransferase: pcaF1, paaJ1, pcaF2, fadA1, paaJ3.
- Guanidine <=> Carboxyguanidine. ATP + Guanidine + HCO3- <=> ADP + Orthophosphate + Carboxyguanidine (R13626, EC 6.3.4.26). Catalysed by urea/guanidine carboxylase: kipI2 (Nocox_33520).

## Other genes on the map
- fldA2 (Nocox_12915): E-cinnamoyl-CoA:R-phenyllactate CoA transferase [K01796; EC 5.1.99.4]
- frc4 (Nocox_20885): Formyl-coenzyme A transferase [K01796; EC 5.1.99.4]
- frc7 (Nocox_31500): Formyl-coenzyme A transferase [K01796; EC 5.1.99.4]
- acdA10 (Nocox_35520): Acyl-CoA dehydrogenase [K22821; EC 1.3.99.-]
- acrC3 (Nocox_35515): Acryloyl-CoA reductase (NADH) [K22822; EC 1.3.99.-]
- tdh1 (Nocox_07610): L-threonine 3-dehydrogenase [K22969; EC 1.1.1.47]
- mmgC5 (Nocox_09825): Acyl-CoA dehydrogenase [K28222; EC 1.3.99.-]
- Nocox_32335: Putative short-chain type dehydrogenase/reductase [K28225; EC 1.1.-.-]
- caiD4 (Nocox_09775): Carnitinyl-CoA dehydratase [K28227; EC 4.1.-.-]
- mmgC3 (Nocox_09485): Acyl-CoA dehydrogenase [K28230; EC 1.3.99.-]
- mmgC4 (Nocox_09490): Acyl-CoA dehydrogenase [K28231; EC 1.3.99.-]

## Modules complete in this genome
- Pentose phosphate pathway (Pentose phosphate cycle) (M00004)
- Pentose phosphate pathway, oxidative phase, glucose-6P => ribulose-5P (M00006)
- Pentose phosphate pathway, non-oxidative phase, fructose-6P => ribose-5P (M00007)
- Entner-Doudoroff pathway, glucose-6P => glyceraldehyde-3P + pyruvate (M00008)
- Dissimilatory nitrate reduction, nitrate => ammonia (M00530)
- Phosphate acetyltransferase-acetate kinase pathway, acetyl-CoA => acetate (M00579)
- CAM (Crassulacean acid metabolism), dark (M00168)

## Related pathways
- Glycolysis / Gluconeogenesis; Citrate cycle (TCA cycle); Pentose phosphate pathway; Fructose and mannose metabolism; Ascorbate and aldarate metabolism; Purine metabolism; Glycine, serine and threonine metabolism; Lysine biosynthesis; Lysine degradation; Tyrosine metabolism; Phenylalanine metabolism; Chlorocyclohexane and chlorobenzene degradation; Benzoate degradation; Fluorobenzoate degradation; Inositol phosphate metabolism; Pyruvate metabolism; Dioxin degradation; Xylene degradation; Toluene degradation; Polycyclic aromatic hydrocarbon degradation; Chloroalkane and chloroalkene degradation; Naphthalene degradation; Aminobenzoate degradation; Glyoxylate and dicarboxylate metabolism; Nitrotoluene degradation; Styrene degradation; Methane metabolism; Carbon fixation by Calvin cycle; Other carbon fixation pathways; Vitamin B6 metabolism; Nicotinate and nicotinamide metabolism; Limonene degradation; Pinene, camphor and geraniol degradation; Nitrogen metabolism; Sulfur metabolism; Caprolactam degradation; Steroid degradation
